One subsystem of LPL_AU1 (Devlin-Moyer/macaw), a genome-scale metabolic model of Lactiplantibacillus plantarum WCFS1: 16 reactions and 15 genes.

1. Deoxyribokinase, EC 2.7.1.15
   Deoxyribose C5H10O4 + ATP C10H12N5O13P3 → 2-Deoxy-D-ribose 5-phosphate + H+ + ADP C10H12N5O10P2  (cytosol)
   Genes: lp_0500

2. Deoxyribose-phosphate aldolase, EC 4.1.2.4
   2-Deoxy-D-ribose 5-phosphate → Acetaldehyde + Glyceraldehyde 3-phosphate  (cytosol)
   Genes: lp_0497

3. Transketolase, EC 2.2.1.1
   D-Erythrose 4-phosphate + D-Xylulose 5-phosphate ⇌ D-Fructose 6-phosphate + Glyceraldehyde 3-phosphate  (cytosol)
   Genes: (lp_3538) or (lp_1083)

4. Glucose-6-phosphate isomerase, EC 5.3.1.9
   D-Glucose 6-phosphate ⇌ D-Fructose 6-phosphate  (cytosol)
   Genes: lp_2502

5. Phosphofructokinase, EC 2.7.1.11
   ATP C10H12N5O13P3 + D-Fructose 6-phosphate → ADP C10H12N5O10P2 + D-Fructose 1,6-bisphosphate + H+  (cytosol)
   Genes: lp_1898

6. Fructose-bisphosphate aldolase, EC 4.1.2.13
   D-Fructose 1,6-bisphosphate ⇌ Dihydroxyacetone phosphate + Glyceraldehyde 3-phosphate  (cytosol)
   Genes: lp_0330

7. Transketolase, EC 2.2.1.1
   D-Xylulose 5-phosphate + Alpha-D-Ribose 5-phosphate ⇌ Sedoheptulose 7-phosphate + Glyceraldehyde 3-phosphate  (cytosol)
   Genes: (lp_3538) or (lp_1083)

8. Glucose 6 phosphate isomerase, EC 5.1.3.15, 5.3.1.9
   D-Glucose 6-phosphate ⇌ Beta D glucose 6 phosphate C6H11O9P  (cytosol)
   Genes: lp_2502

9. Glucose 6-phosphate dehydrogenase, EC 1.1.1.363, 1.1.1.49
   D-Glucose 6-phosphate + Nicotinamide adenine dinucleotide phosphate ⇌ Nicotinamide adenine dinucleotide phosphate - reduced + 6-phospho-D-glucono-1,5-lactone + H+  (cytosol)
   Genes: lp_2681

10. 6-phosphogluconolactonase, EC 3.1.1.31
   6-phospho-D-glucono-1,5-lactone + H2O → 6-Phospho-D-gluconate + H+  (cytosol)
   Genes: lp_2219

11. Phosphogluconate dehydrogenase, EC 1.1.1.351, 1.1.1.44
   6-Phospho-D-gluconate + Nicotinamide adenine dinucleotide phosphate → CO2 + Nicotinamide adenine dinucleotide phosphate - reduced + D-Ribulose 5-phosphate  (cytosol)
   Genes: (lp_1251) or (lp_1541)

12. Ribose-5-phosphate isomerase, EC 5.3.1.6
   Alpha-D-Ribose 5-phosphate ⇌ D-Ribulose 5-phosphate  (cytosol)
   Genes: lp_0602

13. Ribulose 5-phosphate 3-epimerase, EC 5.1.3.1
   D-Ribulose 5-phosphate ⇌ D-Xylulose 5-phosphate  (cytosol)
   Genes: lp_1621

14. Ribokinase, EC 2.7.1.15
   ATP C10H12N5O13P3 + D-Ribose → Alpha-D-Ribose 5-phosphate + H+ + ADP C10H12N5O10P2  (cytosol)
   Genes: lp_0500

15. Phosphoribosylpyrophosphate synthetase, EC 2.7.6.1
   ATP C10H12N5O13P3 + Alpha-D-Ribose 5-phosphate ⇌ AMP C10H12N5O7P + H+ + 5-Phospho-alpha-D-ribose 1-diphosphate  (cytosol)
   Genes: lp_0471

16. Gluconokinase, EC 2.7.1.12
   ATP C10H12N5O13P3 + D-Gluconate → 6-Phospho-D-gluconate + ADP C10H12N5O10P2 + H+  (cytosol)
   Genes: lp_1250

Subsystem: map00030